Glycerophospholipid metabolism in Akkermansia sp KLE1798
Subsystem of AGORA2 Akkermansia sp KLE1798, a genome-scale metabolic model of Akkermansia sp KLE1798, version 2.01. It holds 109 reactions and 11 genes.

1. S-adenosylhomocysteine nucleosidase, EC 3.2.2.9
   S-Adenosyl-L-homocysteine + Water → Adenine + S-Ribosyl-L-homocysteine  (cytosol)

2. 14-methyl-hexa-decanoyl-ACP[acyl-carrier-protein] transferase, EC 2.3.1.180
   14-methyl-hexa-decanoyl-ACP + Coenzyme A ⇌ acyl carrier protein + fa12coa,Anteiso-C17:0 CoA Anteisoheptadecanoyl-CoA  (cytosol)
   Genes: HMPREF3039_RS05840
   MetaNetX MNXR53361

3. 2-methylbutanoyl-CoA[acyl-carrier-protein] transferase, EC 2.3.1.180
   2-methylbutanoyl-CoA(4-) + acyl carrier protein ⇌ 2-methylbutanoyl-ACP,2-methylbutyryl-ACP + Coenzyme A  (cytosol)
   Genes: HMPREF3039_RS05840
   MetaNetX MNXR53357

4. 12-methyl-tetra-decanoyl-ACP[acyl-carrier-protein] transferase, EC 2.3.1.180
   12-methyl-tetra-decanoyl-ACP + Coenzyme A ⇌ acyl carrier protein + fa4coa,Anteiso-C15:0 CoA Anteisopentadecanoyl-CoA  (cytosol)
   Genes: HMPREF3039_RS05840
   MetaNetX MNXR53360

5. 2-methylpropionyl-CoA[acyl-carrier-protein] transferase, EC 2.3.1.180
   acyl carrier protein + isobutyryl-CoA(4-) ⇌ 2-methylpropionyl-ACP,isobutyryl-ACP + Coenzyme A  (cytosol)
   Genes: HMPREF3039_RS05840
   MetaNetX MNXR53359

6. 14-methyl-pentadecanoyl-ACP[acyl-carrier-protein] transferase, EC 2.3.1.180
   14-methyl-pentadecanoyl-ACP + Coenzyme A ⇌ acyl carrier protein + fa6coa,Iso-C16:0 CoA Isohexadecanoyl-CoA  (cytosol)
   Genes: HMPREF3039_RS05840
   MetaNetX MNXR53365

7. 15-methyl-hexa-decanoyl-ACP[acyl-carrier-protein] transferase, EC 2.3.1.180
   15-methyl-hexa-decanoyl-ACP + Coenzyme A ⇌ acyl carrier protein + fa11coa, Iso-C17:0 CoA Isoheptadecanoyl-CoA  (cytosol)
   Genes: HMPREF3039_RS05840
   MetaNetX MNXR53363

8. 13-methyl-tetra-decanoyl-ACP[acyl-carrier-protein] transferase, EC 2.3.1.180
   13-methyl-tetra-decanoyl-ACP + Coenzyme A ⇌ acyl carrier protein + fa3coa,Iso-C15:0 CoA Isopentadecanoyl-CoA  (cytosol)
   Genes: HMPREF3039_RS05840
   MetaNetX MNXR53362

9. 12-methyl-tridecanoyl-ACP[acyl-carrier-protein] transferase, EC 2.3.1.180
   12-methyl-tridecanoyl-ACP + Coenzyme A ⇌ acyl carrier protein + fa1coa,Iso-C14:0 CoA Isotetradecanoyl-CoA  (cytosol)
   Genes: HMPREF3039_RS05840
   MetaNetX MNXR53364

10. 3-methylbutanoyl-CoA[acyl-carrier-protein] transferase, EC 2.3.1.180
   acyl carrier protein + Isovaleryl-CoA ⇌ 3-methylbutanoyl-ACP,isovaleryl-ACP + Coenzyme A  (cytosol)
   Genes: HMPREF3039_RS05840
   MetaNetX MNXR53358

11. hexadecanoyl-ACP[acyl-carrier-protein] transferase, EC 2.3.1.180
   Coenzyme A + Palmitoyl-ACP (n-C16:0ACP) ⇌ acyl carrier protein + Palmitoyl-CoA (n-C16:0CoA)  (cytosol)
   Genes: HMPREF3039_RS05840
   MetaNetX MNXR78083

12. stearyl-ACP[acyl-carrier-protein] transferase, EC 2.3.1.180
   Coenzyme A + Octadecanoyl-ACP (n-C18:0ACP) ⇌ acyl carrier protein + Stearoyl-CoA (n-C18:0CoA)  (cytosol)
   Genes: HMPREF3039_RS05840
   MetaNetX MNXR53368

13. tetradecanoyl-ACP[acyl-carrier-protein] transferase, EC 2.3.1.180
   Coenzyme A + Myristoyl-ACP (n-C14:0ACP) ⇌ acyl carrier protein + Tetradecanoyl-CoA (n-C14:0CoA)  (cytosol)
   Genes: HMPREF3039_RS05840
   MetaNetX MNXR53366

14. myristoyl-1-acylglycerol-3-phosphate O-acyltransferase, EC 2.3.1.51
   1-tetradecanoyl-sn-glycerol 3-phosphate + Tetradecanoyl-CoA (n-C14:0CoA) → Coenzyme A + 1,2-ditetradecanoyl-sn-glycerol 3-phosphate  (cytosol)
   Genes: HMPREF3039_RS03570
   MetaNetX MNXR94333

15. CDP-diacylglycerol synthetase (n-C14:0), EC 2.7.7.41
   CTP + proton + 1,2-ditetradecanoyl-sn-glycerol 3-phosphate → CDP-1,2-ditetradecanoylglycerol + Diphosphate  (cytosol)
   Genes: HMPREF3039_RS09345
   MetaNetX MNXR82152

16. Phosphatidylglycerol synthase (n-C14:0), EC 2.7.8.5
   CDP-1,2-ditetradecanoylglycerol + Glycerol 3-phosphate → CMP + proton + Phosphatidylglycerophosphate (ditetradecanoyl, n-C14:0)  (cytosol)
   Genes: HMPREF3039_RS08890
   MetaNetX MNXR69693

17. Phosphatidylserine syntase (n-C14:0), EC 2.7.8.8
   CDP-1,2-ditetradecanoylglycerol + L-serine → CMP + proton + phosphatidylserine (ditetradecanoyl, n-C14:0)  (cytosol)
   Genes: HMPREF3039_RS05015
   MetaNetX MNXR69813

18. Phosphatidylserine decarboxylase (n-C14:0), EC 4.1.1.65
   proton + phosphatidylserine (ditetradecanoyl, n-C14:0) → Carbon dioxide + phosphatidylethanolamine (ditetradecanoyl, n-C14:0)  (cytosol)
   Genes: HMPREF3039_RS09230
   MetaNetX MNXR69802

19. stearoyl-1-acylglycerol-3-phosphate O-acyltransferase, EC 2.3.1.51
   1-octadecanoyl-sn-glycerol 3-phosphate + Stearoyl-CoA (n-C18:0CoA) → Coenzyme A + 1,2-dioctadecanoyl-sn-glycerol 3-phosphate  (cytosol)
   Genes: HMPREF3039_RS03570
   MetaNetX MNXR94334

20. CDP-diacylglycerol synthetase (n-C18:0), EC 2.7.7.41
   CTP + proton + 1,2-dioctadecanoyl-sn-glycerol 3-phosphate → CDP-1,2-dioctadecanoylglycerol + Diphosphate  (cytosol)
   Genes: HMPREF3039_RS09345
   MetaNetX MNXR82154

21. Phosphatidylglycerol synthase (n-C18:0), EC 2.7.8.5
   CDP-1,2-dioctadecanoylglycerol + Glycerol 3-phosphate → CMP + proton + Phosphatidylglycerophosphate (dioctadecanoyl, n-C18:0)  (cytosol)
   Genes: HMPREF3039_RS08890
   MetaNetX MNXR69698

22. phosphatidylglycerol phosphate phosphatase (n-C18:0), EC 3.1.3.27
   Water + Phosphatidylglycerophosphate (dioctadecanoyl, n-C18:0) → Phosphatidylglycerol (dioctadecanoyl, n-C18:0) + hydrogenphosphate  (cytosol)
   MetaNetX MNXR69686

23. stearoyl-cardiolipin synthase, EC 2.7.8.-
   2 Phosphatidylglycerol (dioctadecanoyl, n-C18:0) ⇌ cardiolipin (tetraoctadecanoyl, n-C18:0) + Glycerol  (cytosol)
   Genes: HMPREF3039_RS12680
   MetaNetX MNXR80555

24. myristoyl-cardiolipin synthase, EC 2.7.8.-
   2 Phosphatidylglycerol (ditetradecanoyl, n-C14:0) ⇌ cardiolipin (tetratetradecanoyl, n-C14:0) + Glycerol  (cytosol)
   Genes: HMPREF3039_RS12680
   MetaNetX MNXR94338

25. palmitoyl-cardiolipin synthase, EC 2.7.8.-
   2 Phosphatidylglycerol (dihexadecanoyl, n-C16:0) ⇌ cardiolipin (tetrahexadecanoyl, n-C16:0) + Glycerol  (cytosol)
   Genes: HMPREF3039_RS12680
   MetaNetX MNXR80553

26. anteisopentadecanoyl-cardiolipin synthase, EC 2.7.8.-
   2 Phosphatidylglycerol (12-methyl-tetradecanoyl, anteiso-C15) ⇌ cardiolipin (12-methyl-tetradecanoyl, anteiso-C15) + Glycerol  (cytosol)
   Genes: HMPREF3039_RS12680
   MetaNetX MNXR80560

27. anteisoheptadecanoyl-cardiolipin synthase, EC 2.7.8.-
   2 Phosphatidylglycerol (14-methyl-hexadecanoyl, anteiso-C17) ⇌ cardiolipin (14-methyl-hexadecanoyl, anteiso-C17) + Glycerol  (cytosol)
   Genes: HMPREF3039_RS12680
   MetaNetX MNXR80557

28. isotetradecanoyl-cardiolipin synthase, EC 2.7.8.-
   2 Phosphatidylglycerol (12-methyltridecanoyl, iso-C14) ⇌ cardiolipin (12-methyl-tridecanoyl, iso-C14) + Glycerol  (cytosol)
   Genes: HMPREF3039_RS12680
   MetaNetX MNXR80558

29. isopentadecanoyl-cardiolipin synthase, EC 2.7.8.-
   2 Phosphatidylglycerol (13-methyltetradecanoyl, iso-C15) ⇌ cardiolipin (13-methyl-tetradecanoyl, iso-C15) + Glycerol  (cytosol)
   Genes: HMPREF3039_RS12680
   MetaNetX MNXR80559

30. isohexadecanoyl-cardiolipin synthase, EC 2.7.8.-
   2 Phosphatidylglycerol (14-methylpentadecanoyl, iso-C16) ⇌ cardiolipin (14-methyl-pentadecanoyl, iso-C16) + Glycerol  (cytosol)
   Genes: HMPREF3039_RS12680
   MetaNetX MNXR80561

31. isoheptadecanoyl-cardiolipin synthase, EC 2.7.8.-
   2 Phosphatidylglycerol (15-methyl-hexadecanoyl, iso-C17) ⇌ cardiolipin (15-methyl-hexadecanoyl, iso-C17) + Glycerol  (cytosol)
   Genes: HMPREF3039_RS12680
   MetaNetX MNXR80556

32. Phosphatidylserine syntase (n-C18:0), EC 2.7.8.8
   CDP-1,2-dioctadecanoylglycerol + L-serine → CMP + proton + phosphatidylserine (dioctadecanoyl, n-C18:0)  (cytosol)
   Genes: HMPREF3039_RS05015
   MetaNetX MNXR69817

33. Phosphatidylserine decarboxylase (n-C18:0), EC 4.1.1.65
   proton + phosphatidylserine (dioctadecanoyl, n-C18:0) → Carbon dioxide + phosphatidylethanolamine (dioctadecanoyl, n-C18:0)  (cytosol)
   Genes: HMPREF3039_RS09230
   MetaNetX MNXR69806

34. palmitoyl-1-acylglycerol-3-phosphate O-acyltransferase, EC 2.3.1.51
   1-hexadecanoyl-sn-glycerol 3-phosphate + Palmitoyl-CoA (n-C16:0CoA) → Coenzyme A + 1,2-dihexadecanoyl-sn-glycerol 3-phosphate  (cytosol)
   Genes: HMPREF3039_RS03570
   MetaNetX MNXR94332

35. CDP-diacylglycerol synthetase (n-C16:0), EC 2.7.7.41
   CTP + proton + 1,2-dihexadecanoyl-sn-glycerol 3-phosphate → CDP-1,2-dihexadecanoylglycerol + Diphosphate  (cytosol)
   Genes: HMPREF3039_RS09345
   MetaNetX MNXR82153

36. Phosphatidylglycerol synthase (n-C16:0), EC 2.7.8.5
   CDP-1,2-dihexadecanoylglycerol + Glycerol 3-phosphate → CMP + proton + Phosphatidylglycerophosphate (dihexadecanoyl, n-C16:0)  (cytosol)
   Genes: HMPREF3039_RS08890
   MetaNetX MNXR69695

37. Phosphatidylserine syntase (n-C16:0), EC 2.7.8.8
   CDP-1,2-dihexadecanoylglycerol + L-serine → CMP + proton + phosphatidylserine (dihexadecanoyl, n-C16:0)  (cytosol)
   Genes: HMPREF3039_RS05015
   MetaNetX MNXR69815

38. Phosphatidylserine decarboxylase (n-C16:0), EC 4.1.1.65
   proton + phosphatidylserine (dihexadecanoyl, n-C16:0) → Carbon dioxide + phosphatidylethanolamine (dihexadecanoyl, n-C16:0)  (cytosol)
   Genes: HMPREF3039_RS09230
   MetaNetX MNXR69804

39. isotetradecanoyl-1-acylglycerol-3-phosphate O-acyltransferase, EC 2.3.1.51
   1-isotetradecanoyl-sn-glycerol 3-phosphate (12-methyl-tridecanoyl, iso-C14) + fa1coa,Iso-C14:0 CoA Isotetradecanoyl-CoA → Coenzyme A + proton + 1,2-diisotetradecanoyl-sn-glycerol 3-phosphate (12-methyl-tridecanoyl, iso-C14)  (cytosol)
   Genes: HMPREF3039_RS03570
   MetaNetX MNXR28673

40. isotetradecanoyl-phosphatidate cytidylyltransferase, EC 2.7.7.41
   CTP + proton + 1,2-diisotetradecanoyl-sn-glycerol 3-phosphate (12-methyl-tridecanoyl, iso-C14) → CDP-1,2-diisotetradecanoylglycerol (12-methyl-tridecanoyl, iso-C14) + Diphosphate  (cytosol)
   Genes: HMPREF3039_RS09345
   MetaNetX MNXR80503

41. isotetradecanoyl-CDPdiacylglycerolsn-glycerol-3-phosphate 3-phosphatidyltransferase, EC 2.7.8.5
   CDP-1,2-diisotetradecanoylglycerol (12-methyl-tridecanoyl, iso-C14) + Glycerol 3-phosphate → CMP + proton + Phosphatidylglycerophosphate (12-methyltridecanoyl, iso-C14)  (cytosol)
   Genes: HMPREF3039_RS08890
   MetaNetX MNXR28718

42. isotetradecanoyl-CDPdiacylglycerol-serine O-phosphatidyltransferase, EC 2.7.8.8
   CDP-1,2-diisotetradecanoylglycerol (12-methyl-tridecanoyl, iso-C14) + L-serine → CMP + proton + Phosphatidylserine (12-methyl-tridecanoyl, iso-C14)  (cytosol)
   Genes: HMPREF3039_RS05015
   MetaNetX MNXR28685

43. isotetradecanoyl-phosphatidylserine decarboxylase, EC 4.1.1.65
   proton + Phosphatidylserine (12-methyl-tridecanoyl, iso-C14) → Carbon dioxide + Phosphatidylethanolamine (12-methyl-tridecanoyl, iso-C14)  (cytosol)
   Genes: HMPREF3039_RS09230
   MetaNetX MNXR28691

44. isotetradecanoyl-glycerol-3-phosphate O-acyltransferase, EC 2.3.1.15
   Glycerol 3-phosphate + proton + fa1coa,Iso-C14:0 CoA Isotetradecanoyl-CoA → 1-isotetradecanoyl-sn-glycerol 3-phosphate (12-methyl-tridecanoyl, iso-C14) + Coenzyme A  (cytosol)
   Genes: HMPREF3039_RS10170 and HMPREF3039_RS04560
   MetaNetX MNXR28664

45. isopentadecanoyl-1-acylglycerol-3-phosphate O-acyltransferase, EC 2.3.1.51
   1-isopentadecanoyl-sn-glycerol 3-phosphate (13-methyl-tetradecanoyl, iso-C15) + fa3coa,Iso-C15:0 CoA Isopentadecanoyl-CoA → Coenzyme A + proton + 1,2-diisopentadecanoyl-sn-glycerol 3-phosphate (13-methyl-tetradecanoyl, iso-C15)  (cytosol)
   Genes: HMPREF3039_RS03570
   MetaNetX MNXR28674

46. isopentadecanoyl-phosphatidate cytidylyltransferase, EC 2.7.7.41
   CTP + proton + 1,2-diisopentadecanoyl-sn-glycerol 3-phosphate (13-methyl-tetradecanoyl, iso-C15) → CDP-1,2-diisopentadecanoylglycerol (13-methyl-tetradecanoyl, iso-C15) + Diphosphate  (cytosol)
   Genes: HMPREF3039_RS09345
   MetaNetX MNXR80504

47. isopentadecanoyl-CDPdiacylglycerolsn-glycerol-3-phosphate 3-phosphatidyltransferase, EC 2.7.8.5
   CDP-1,2-diisopentadecanoylglycerol (13-methyl-tetradecanoyl, iso-C15) + Glycerol 3-phosphate → CMP + proton + Phosphatidylglycerophosphate (13-methyltetradecanoyl, iso-C15)  (cytosol)
   Genes: HMPREF3039_RS08890
   MetaNetX MNXR28719

48. isopentadecanoyl-CDPdiacylglycerol-serine O-phosphatidyltransferase, EC 2.7.8.8
   CDP-1,2-diisopentadecanoylglycerol (13-methyl-tetradecanoyl, iso-C15) + L-serine → CMP + proton + Phosphatidylserine (13-methyl-tetradecanoyl, iso-C15)  (cytosol)
   Genes: HMPREF3039_RS05015
   MetaNetX MNXR28686

49. isopentadecanoyl-phosphatidylserine decarboxylase, EC 4.1.1.65
   proton + Phosphatidylserine (13-methyl-tetradecanoyl, iso-C15) → Carbon dioxide + Phosphatidylethanolamine (13-methyl-tetradecanoyl, iso-C15)  (cytosol)
   Genes: HMPREF3039_RS09230
   MetaNetX MNXR28692

50. isopentadecanoyl-glycerol-3-phosphate O-acyltransferase, EC 2.3.1.15
   Glycerol 3-phosphate + proton + fa3coa,Iso-C15:0 CoA Isopentadecanoyl-CoA → 1-isopentadecanoyl-sn-glycerol 3-phosphate (13-methyl-tetradecanoyl, iso-C15) + Coenzyme A  (cytosol)
   Genes: HMPREF3039_RS10170 and HMPREF3039_RS04560
   MetaNetX MNXR28665

51. isoheptadecanoyl-1-acylglycerol-3-phosphate O-acyltransferase, EC 2.3.1.51
   1-isoheptadecanoyl-sn-glycerol 3-phosphate (15-methyl-hexadecanoyl, iso-C17) + fa11coa, Iso-C17:0 CoA Isoheptadecanoyl-CoA → Coenzyme A + 1,2-diisoheptadecanoyl-sn-glycerol 3-phosphate (15-methyl-hexadecanoyl, iso-C17)  (cytosol)
   Genes: HMPREF3039_RS03570
   MetaNetX MNXR28672

52. isoheptadecanoyl-phosphatidate cytidylyltransferase, EC 2.7.7.41
   CTP + proton + 1,2-diisoheptadecanoyl-sn-glycerol 3-phosphate (15-methyl-hexadecanoyl, iso-C17) → CDP-1,2-diisoheptadecanoylglycerol (15-methyl-hexadecanoyl, iso-C17) + Diphosphate  (cytosol)
   Genes: HMPREF3039_RS09345
   MetaNetX MNXR80501

53. isoheptadecanoyl-CDPdiacylglycerolsn-glycerol-3-phosphate 3-phosphatidyltransferase, EC 2.7.8.5
   CDP-1,2-diisoheptadecanoylglycerol (15-methyl-hexadecanoyl, iso-C17) + Glycerol 3-phosphate → CMP + proton + Phosphatidylglycerophosphate (15-methyl-hexadecanoyl, iso-C17)  (cytosol)
   Genes: HMPREF3039_RS08890
   MetaNetX MNXR28716

54. isoheptadecanoyl-Phosphatidylglycerophosphate phosphohydrolase, EC 3.1.3.27
   Water + Phosphatidylglycerophosphate (15-methyl-hexadecanoyl, iso-C17) → Phosphatidylglycerol (15-methyl-hexadecanoyl, iso-C17) + hydrogenphosphate  (cytosol)
   MetaNetX MNXR28722

55. isoheptadecanoyl-CDPdiacylglycerol-serine O-phosphatidyltransferase, EC 2.7.8.8
   CDP-1,2-diisoheptadecanoylglycerol (15-methyl-hexadecanoyl, iso-C17) + L-serine → CMP + proton + Phosphatidylserine (15-methyl-hexadecanoyl, iso-C17)  (cytosol)
   Genes: HMPREF3039_RS05015
   MetaNetX MNXR28683

56. isoheptadecanoyl-phosphatidylserine decarboxylase, EC 4.1.1.65
   proton + Phosphatidylserine (15-methyl-hexadecanoyl, iso-C17) → Carbon dioxide + Phosphatidylethanolamine (15-methyl-hexadecanoyl, iso-C17)  (cytosol)
   Genes: HMPREF3039_RS09230
   MetaNetX MNXR28689

57. isoheptadecanoyl-glycerol-3-phosphate O-acyltransferase, EC 2.3.1.15
   Glycerol 3-phosphate + fa11coa, Iso-C17:0 CoA Isoheptadecanoyl-CoA → 1-isoheptadecanoyl-sn-glycerol 3-phosphate (15-methyl-hexadecanoyl, iso-C17) + Coenzyme A  (cytosol)
   Genes: HMPREF3039_RS10170 and HMPREF3039_RS04560
   MetaNetX MNXR28662

58. isohexadecanoyl-1-acylglycerol-3-phosphate O-acyltransferase, EC 2.3.1.51
   1-isohexadecanoyl-sn-glycerol 3-phosphate (14-methyl-pentadecanoyl, iso-C16) + fa6coa,Iso-C16:0 CoA Isohexadecanoyl-CoA → Coenzyme A + proton + 1,2-diisohexadecanoyl-sn-glycerol 3-phosphate (14-methyl-pentadecanoyl, iso-C16)  (cytosol)
   Genes: HMPREF3039_RS03570
   MetaNetX MNXR28676

59. isohexadecanoyl-phosphatidate cytidylyltransferase, EC 2.7.7.41
   CTP + proton + 1,2-diisohexadecanoyl-sn-glycerol 3-phosphate (14-methyl-pentadecanoyl, iso-C16) → CDP-1,2-diisohexadecanoylglycerol (14-methyl-pentadecanoyl, iso-C16) + Diphosphate  (cytosol)
   Genes: HMPREF3039_RS09345
   MetaNetX MNXR80506

60. isohexadecanoyl-CDPdiacylglycerolsn-glycerol-3-phosphate 3-phosphatidyltransferase, EC 2.7.8.5
   CDP-1,2-diisohexadecanoylglycerol (14-methyl-pentadecanoyl, iso-C16) + Glycerol 3-phosphate → CMP + proton + Phosphatidylglycerophosphate (14-methylpentadecanoyl, iso-C16)  (cytosol)
   Genes: HMPREF3039_RS08890
   MetaNetX MNXR28721

61. isohexadecanoyl-CDPdiacylglycerol-serine O-phosphatidyltransferase, EC 2.7.8.8
   CDP-1,2-diisohexadecanoylglycerol (14-methyl-pentadecanoyl, iso-C16) + L-serine → CMP + proton + Phosphatidylserine (14-methyl-pentadecanoyl, iso-C16)  (cytosol)
   Genes: HMPREF3039_RS05015
   MetaNetX MNXR28688

62. isohexadecanoyl-phosphatidylserine decarboxylase, EC 4.1.1.65
   proton + Phosphatidylserine (14-methyl-pentadecanoyl, iso-C16) → Carbon dioxide + Phosphatidylethanolamine (14-methyl-pentadecanoyl, iso-C16)  (cytosol)
   Genes: HMPREF3039_RS09230
   MetaNetX MNXR28694

63. isohexadecanoyl-glycerol-3-phosphate O-acyltransferase, EC 2.3.1.15
   Glycerol 3-phosphate + proton + fa6coa,Iso-C16:0 CoA Isohexadecanoyl-CoA → 1-isohexadecanoyl-sn-glycerol 3-phosphate (14-methyl-pentadecanoyl, iso-C16) + Coenzyme A  (cytosol)
   Genes: HMPREF3039_RS10170 and HMPREF3039_RS04560
   MetaNetX MNXR28667

64. anteisopentadecanoyl-1-acylglycerol-3-phosphate O-acyltransferase, EC 2.3.1.51
   1-anteisopentadecanoyl-sn-glycerol 3-phosphate (12-methyl-tetradecanoyl, anteiso-C15) + fa4coa,Anteiso-C15:0 CoA Anteisopentadecanoyl-CoA → Coenzyme A + proton + 1,2-dianteisopentadecanoyl-sn-glycerol 3-phosphate (12-methyl-tetradecanoyl, anteiso-C15)  (cytosol)
   Genes: HMPREF3039_RS03570
   MetaNetX MNXR28675

65. anteisopentadecanoyl-phosphatidate cytidylyltransferase, EC 2.7.7.41
   CTP + proton + 1,2-dianteisopentadecanoyl-sn-glycerol 3-phosphate (12-methyl-tetradecanoyl, anteiso-C15) → CDP-1,2-dianteisopentadecanoylglycerol (12-methyl-tetradecanoyl, anteiso-C15) + Diphosphate  (cytosol)
   Genes: HMPREF3039_RS09345
   MetaNetX MNXR80505

66. anteisopentadecanoyl-CDPdiacylglycerolsn-glycerol-3-phosphate 3-phosphatidyltransferase, EC 2.7.8.5
   CDP-1,2-dianteisopentadecanoylglycerol (12-methyl-tetradecanoyl, anteiso-C15) + Glycerol 3-phosphate → CMP + proton + Phosphatidylglycerophosphate (12-methyl-tetradecanoyl, anteiso-C15)  (cytosol)
   Genes: HMPREF3039_RS08890
   MetaNetX MNXR28720

67. anteisopentadecanoyl-CDPdiacylglycerol-serine O-phosphatidyltransferase, EC 2.7.8.8
   CDP-1,2-dianteisopentadecanoylglycerol (12-methyl-tetradecanoyl, anteiso-C15) + L-serine → CMP + proton + Phosphatidylserine (12-methyl-tetradecanoyl, anteiso-C15)  (cytosol)
   Genes: HMPREF3039_RS05015
   MetaNetX MNXR28687

68. anteisopentadecanoyl-phosphatidylserine decarboxylase, EC 4.1.1.65
   proton + Phosphatidylserine (12-methyl-tetradecanoyl, anteiso-C15) → Carbon dioxide + Phosphatidylethanolamine (12-methyl-tetradecanoyl, anteiso-C15)  (cytosol)
   Genes: HMPREF3039_RS09230
   MetaNetX MNXR28693

69. anteisopentadecanoyl-glycerol-3-phosphate O-acyltransferase, EC 2.3.1.15
   fa4coa,Anteiso-C15:0 CoA Anteisopentadecanoyl-CoA + Glycerol 3-phosphate + proton → 1-anteisopentadecanoyl-sn-glycerol 3-phosphate (12-methyl-tetradecanoyl, anteiso-C15) + Coenzyme A  (cytosol)
   Genes: HMPREF3039_RS04560 and HMPREF3039_RS10170
   MetaNetX MNXR28666

70. anteisoheptadecanoyl-1-acylglycerol-3-phosphate O-acyltransferase, EC 2.3.1.51
   1-anteisoheptadecanoyl-sn-glycerol 3-phosphate (14-methyl-hexadecanoyl, anteiso-C17) + fa12coa,Anteiso-C17:0 CoA Anteisoheptadecanoyl-CoA → Coenzyme A + 1,2-dianteisoheptadecanoyl-sn-glycerol 3-phosphate (14-methyl-hexadecanoyl, anteiso-C17)  (cytosol)
   Genes: HMPREF3039_RS03570
   MetaNetX MNXR28671

71. anteisoheptadecanoyl-phosphatidate cytidylyltransferase, EC 2.7.7.41
   CTP + proton + 1,2-dianteisoheptadecanoyl-sn-glycerol 3-phosphate (14-methyl-hexadecanoyl, anteiso-C17) → CDP-1,2-dianteisoheptadecanoylglycerol (14-methyl-hexadecanoyl, anteiso-C17) + Diphosphate  (cytosol)
   Genes: HMPREF3039_RS09345
   MetaNetX MNXR80502

72. anteisoheptadecanoyl-CDPdiacylglycerolsn-glycerol-3-phosphate 3-phosphatidyltransferase, EC 2.7.8.5
   CDP-1,2-dianteisoheptadecanoylglycerol (14-methyl-hexadecanoyl, anteiso-C17) + Glycerol 3-phosphate → CMP + proton + Phosphatidylglycerophosphate (14-methyl-hexadecanoyl, anteiso-C17)  (cytosol)
   Genes: HMPREF3039_RS08890
   MetaNetX MNXR28717

73. anteisoheptadecanoyl-Phosphatidylglycerophosphate phosphohydrolase, EC 3.1.3.27
   Water + Phosphatidylglycerophosphate (14-methyl-hexadecanoyl, anteiso-C17) → Phosphatidylglycerol (14-methyl-hexadecanoyl, anteiso-C17) + hydrogenphosphate  (cytosol)
   MetaNetX MNXR28723

74. anteisoheptadecanoyl-CDPdiacylglycerol-serine O-phosphatidyltransferase, EC 2.7.8.8
   CDP-1,2-dianteisoheptadecanoylglycerol (14-methyl-hexadecanoyl, anteiso-C17) + L-serine → CMP + proton + Phosphatidylserine (14-methyl-hexadecanoyl, anteiso-C17)  (cytosol)
   Genes: HMPREF3039_RS05015
   MetaNetX MNXR28684

75. anteisoheptadecanoyl-phosphatidylserine decarboxylase, EC 4.1.1.65
   proton + Phosphatidylserine (14-methyl-hexadecanoyl, anteiso-C17) → Carbon dioxide + Phosphatidylethanolamine (14-methyl-hexadecanoyl, anteiso-C17)  (cytosol)
   Genes: HMPREF3039_RS09230
   MetaNetX MNXR28690

76. anteisoheptadecanoyl-glycerol-3-phosphate O-acyltransferase, EC 2.3.1.15
   fa12coa,Anteiso-C17:0 CoA Anteisoheptadecanoyl-CoA + Glycerol 3-phosphate → 1-anteisoheptadecanoyl-sn-glycerol 3-phosphate (14-methyl-hexadecanoyl, anteiso-C17) + Coenzyme A  (cytosol)
   Genes: HMPREF3039_RS04560 and HMPREF3039_RS10170
   MetaNetX MNXR28663

77. glycerol-3-phosphate acyltransferase (C12:0), EC 2.3.1.15
   Dodecanoyl-ACP (n-C12:0ACP) + Glycerol 3-phosphate → 1-acyl-sn-glycerol 3-phosphate(2-) + acyl carrier protein  (cytosol)
   Genes: HMPREF3039_RS10170 and HMPREF3039_RS04560
   MetaNetX MNXR55513

78. 1-tetradecanoyl-sn-glycerol 3-phosphate O-acyltransferase (n-C12:0), EC 2.3.1.51
   1-acyl-sn-glycerol 3-phosphate(2-) + Dodecanoyl-ACP (n-C12:0ACP) → acyl carrier protein + 1,2-didodecanoyl-sn-glycerol 3-phosphate  (cytosol)
   Genes: HMPREF3039_RS03570
   MetaNetX MNXR68311

79. CDP-diacylglycerol synthetase (n-C12:0), EC 2.7.7.41
   CTP + proton + 1,2-didodecanoyl-sn-glycerol 3-phosphate → CDP-1,2-didodecanoylglycerol + Diphosphate  (cytosol)
   Genes: HMPREF3039_RS09345
   MetaNetX MNXR68647

80. Phosphatidylglycerol synthase (n-C12:0), EC 2.7.8.5
   CDP-1,2-didodecanoylglycerol + Glycerol 3-phosphate → CMP + proton + Phosphatidylglycerophosphate (didodecanoyl, n-C12:0)  (cytosol)
   Genes: HMPREF3039_RS08890
   MetaNetX MNXR69692

81. Phosphatidylserine syntase (n-C12:0), EC 2.7.8.8
   CDP-1,2-didodecanoylglycerol + L-serine → CMP + proton + phosphatidylserine (didodecanoyl, n-C12:0)  (cytosol)
   Genes: HMPREF3039_RS05015
   MetaNetX MNXR69812

82. Phosphatidylserine decarboxylase (n-C12:0), EC 4.1.1.65
   proton + phosphatidylserine (didodecanoyl, n-C12:0) → Carbon dioxide + phosphatidylethanolamine (didodecanoyl, n-C12:0)  (cytosol)
   Genes: HMPREF3039_RS09230
   MetaNetX MNXR84034

83. glycerol-3-phosphate acyltransferase (C14:0), EC 2.3.1.15
   Glycerol 3-phosphate + Myristoyl-ACP (n-C14:0ACP) → 1-tetradecanoyl-sn-glycerol 3-phosphate + acyl carrier protein  (cytosol)
   Genes: HMPREF3039_RS04560 and HMPREF3039_RS10170
   MetaNetX MNXR69065

84. 1-tetradecanoyl-sn-glycerol 3-phosphate O-acyltransferase (n-C14:0), EC 2.3.1.51
   1-tetradecanoyl-sn-glycerol 3-phosphate + Myristoyl-ACP (n-C14:0ACP) → acyl carrier protein + 1,2-ditetradecanoyl-sn-glycerol 3-phosphate  (cytosol)
   Genes: HMPREF3039_RS03570
   MetaNetX MNXR81582

85. glycerol-3-phosphate acyltransferase (C14:1), EC 2.3.1.15
   Glycerol 3-phosphate + cis-tetradec-7-enoyl-[acyl-carrier protein] (n-C14:1) → 1-tetradec-7-enoyl-sn-glycerol 3-phosphate + acyl carrier protein  (cytosol)
   Genes: HMPREF3039_RS04560 and HMPREF3039_RS10170
   MetaNetX MNXR69066

86. 1-tetradec-7-enoyl-sn-glycerol 3-phosphate O-acyltransferase (n-C14:1), EC 2.3.1.51
   1-tetradec-7-enoyl-sn-glycerol 3-phosphate + cis-tetradec-7-enoyl-[acyl-carrier protein] (n-C14:1) → acyl carrier protein + 1,2-ditetradec-7-enoyl-sn-glycerol 3-phosphate  (cytosol)
   Genes: HMPREF3039_RS03570
   MetaNetX MNXR68313

87. CDP-diacylglycerol synthetase (n-C14:1), EC 2.7.7.41
   CTP + proton + 1,2-ditetradec-7-enoyl-sn-glycerol 3-phosphate → CDP-1,2-ditetradec-7-enoylglycerol + Diphosphate  (cytosol)
   Genes: HMPREF3039_RS09345
   MetaNetX MNXR68649

88. Phosphatidylglycerol synthase (n-C14:1), EC 2.7.8.5
   CDP-1,2-ditetradec-7-enoylglycerol + Glycerol 3-phosphate → CMP + proton + Phosphatidylglycerophosphate (ditetradec-7-enoyl, n-C14:1)  (cytosol)
   Genes: HMPREF3039_RS08890
   MetaNetX MNXR69694

89. Phosphatidylserine syntase (n-C14:1), EC 2.7.8.8
   CDP-1,2-ditetradec-7-enoylglycerol + L-serine → CMP + proton + phosphatidylserine (ditetradec-7-enoyl, n-C14:1)  (cytosol)
   Genes: HMPREF3039_RS05015
   MetaNetX MNXR69814

90. Phosphatidylserine decarboxylase (n-C14:1), EC 4.1.1.65
   proton + phosphatidylserine (ditetradec-7-enoyl, n-C14:1) → Carbon dioxide + phosphatidylethanolamine (ditetradec-7-enoyl, n-C14:1)  (cytosol)
   Genes: HMPREF3039_RS09230
   MetaNetX MNXR94266

91. glycerol-3-phosphate acyltransferase (C16:0), EC 2.3.1.15
   Glycerol 3-phosphate + Palmitoyl-ACP (n-C16:0ACP) → 1-hexadecanoyl-sn-glycerol 3-phosphate + acyl carrier protein  (cytosol)
   Genes: HMPREF3039_RS04560 and HMPREF3039_RS10170
   MetaNetX MNXR69067

92. 1-hexadecanoyl-sn-glycerol 3-phosphate O-acyltransferase (n-C16:0), EC 2.3.1.51
   1-hexadecanoyl-sn-glycerol 3-phosphate + Palmitoyl-ACP (n-C16:0ACP) → acyl carrier protein + 1,2-dihexadecanoyl-sn-glycerol 3-phosphate  (cytosol)
   Genes: HMPREF3039_RS03570
   MetaNetX MNXR81583

93. glycerol-3-phosphate acyltransferase (C16:1), EC 2.3.1.15
   Glycerol 3-phosphate + cis-hexadec-9-enoyl-[acyl-carrier protein] (n-C16:1) → 1-hexadec-9-enoyl-sn-glycerol 3-phosphate + acyl carrier protein  (cytosol)
   Genes: HMPREF3039_RS10170 and HMPREF3039_RS04560
   MetaNetX MNXR82925

94. 1-hexadec-7-enoyl-sn-glycerol 3-phosphate O-acyltransferase (n-C16:1), EC 2.3.1.51
   1-hexadec-9-enoyl-sn-glycerol 3-phosphate + cis-hexadec-9-enoyl-[acyl-carrier protein] (n-C16:1) → acyl carrier protein + 1,2-dihexadec-9-enoyl-sn-glycerol 3-phosphate  (cytosol)
   Genes: HMPREF3039_RS03570
   MetaNetX MNXR81585

95. CDP-diacylglycerol synthetase (n-C16:1), EC 2.7.7.41
   CTP + proton + 1,2-dihexadec-9-enoyl-sn-glycerol 3-phosphate → CDP-1,2-dihexadec-9-enoylglycerol + Diphosphate  (cytosol)
   Genes: HMPREF3039_RS09345
   MetaNetX MNXR68652

96. Phosphatidylglycerol synthase (n-C16:1), EC 2.7.8.5
   CDP-1,2-dihexadec-9-enoylglycerol + Glycerol 3-phosphate → CMP + proton + Phosphatidylglycerophosphate (dihexadec-9-enoyl, n-C16:1)  (cytosol)
   Genes: HMPREF3039_RS08890
   MetaNetX MNXR69697

97. Phosphatidylserine syntase (n-C16:1), EC 2.7.8.8
   CDP-1,2-dihexadec-9-enoylglycerol + L-serine → CMP + proton + phosphatidylserine (dihexadec-9-enoyl, n-C16:1)  (cytosol)
   Genes: HMPREF3039_RS05015
   MetaNetX MNXR69816

98. Phosphatidylserine decarboxylase (n-C16:1), EC 4.1.1.65
   proton + phosphatidylserine (dihexadec-9-enoyl, n-C16:1) → Carbon dioxide + phosphatidylethanolamine (dihexadec-9enoyl, n-C16:1)  (cytosol)
   Genes: HMPREF3039_RS09230
   MetaNetX MNXR84036

99. glycerol-3-phosphate acyltransferase (C18:0), EC 2.3.1.15
   Glycerol 3-phosphate + Octadecanoyl-ACP (n-C18:0ACP) → 1-octadecanoyl-sn-glycerol 3-phosphate + acyl carrier protein  (cytosol)
   Genes: HMPREF3039_RS10170 and HMPREF3039_RS04560
   MetaNetX MNXR82926

100. 1-octadecanoyl-sn-glycerol 3-phosphate O-acyltransferase (n-C18:0), EC 2.3.1.51
   1-octadecanoyl-sn-glycerol 3-phosphate + Octadecanoyl-ACP (n-C18:0ACP) → acyl carrier protein + 1,2-dioctadecanoyl-sn-glycerol 3-phosphate  (cytosol)
   Genes: HMPREF3039_RS03570
   MetaNetX MNXR81586

101. glycerol-3-phosphate acyltransferase (C18:1), EC 2.3.1.15
   Glycerol 3-phosphate + cis-octadec-11-enoyl-[acyl-carrier protein] (n-C18:1) → 1-octadec-11-enoyl-sn-glycerol 3-phosphate + acyl carrier protein  (cytosol)
   Genes: HMPREF3039_RS10170 and HMPREF3039_RS04560
   MetaNetX MNXR82928

102. 1-octadec-7-enoyl-sn-glycerol 3-phosphate O-acyltransferase (n-C18:1), EC 2.3.1.51
   1-octadec-11-enoyl-sn-glycerol 3-phosphate + cis-octadec-11-enoyl-[acyl-carrier protein] (n-C18:1) → acyl carrier protein + 1,2-dioctadec-11-enoyl-sn-glycerol 3-phosphate  (cytosol)
   Genes: HMPREF3039_RS03570
   MetaNetX MNXR81588

103. CDP-diacylglycerol synthetase (n-C18:1), EC 2.7.7.41
   CTP + proton + 1,2-dioctadec-11-enoyl-sn-glycerol 3-phosphate → CDP-1,2-dioctadec-11-enoylglycerol + Diphosphate  (cytosol)
   Genes: HMPREF3039_RS09345
   MetaNetX MNXR68654

104. Phosphatidylglycerol synthase (n-C18:1), EC 2.7.8.5
   CDP-1,2-dioctadec-11-enoylglycerol + Glycerol 3-phosphate → CMP + proton + Phosphatidylglycerophosphate (dioctadec-11-enoyl, n-C18:1)  (cytosol)
   Genes: HMPREF3039_RS08890
   MetaNetX MNXR69699

105. Phosphatidylserine syntase (n-C18:1), EC 2.7.8.8
   CDP-1,2-dioctadec-11-enoylglycerol + L-serine → CMP + proton + phosphatidylserine (dioctadec-11-enoyl, n-C18:1)  (cytosol)
   Genes: HMPREF3039_RS05015
   MetaNetX MNXR69818

106. Phosphatidylserine decarboxylase (n-C18:1), EC 4.1.1.65
   proton + phosphatidylserine (dioctadec-11-enoyl, n-C18:1) → Carbon dioxide + phosphatidylethanolamine (dioctadec-11-enoyl, n-C18:1)  (cytosol)
   Genes: HMPREF3039_RS09230
   MetaNetX MNXR69807

107. Glycerol-3-Phosphate Dehydrogenase (NAD), EC 1.1.1.94
   Glycerol 3-phosphate + Nicotinamide adenine dinucleotide ⇌ Dihydroxyacetone phosphate + proton + Nicotinamide adenine dinucleotide - reduced  (cytosol)
   Genes: HMPREF3039_RS04555
   MetaNetX MNXR2438

108. Alkaline Phosphatase, EC 3.1.3.1
   Dihydroxyacetone phosphate + Water → glycerone + hydrogenphosphate  (cytosol)
   Genes: HMPREF3039_RS02850
   MetaNetX MNXR662

109. glycerol-3-phosphate dehydrogenase (NADP), EC 1.1.1.94
   Glycerol 3-phosphate + Nicotinamide adenine dinucleotide phosphate → Dihydroxyacetone phosphate + proton + Nicotinamide adenine dinucleotide phosphate - reduced  (cytosol)
   Genes: HMPREF3039_RS04555
   Rhea 11099; KEGG R00844; MetaNetX MNXR99877

Genes: HMPREF3039_RS05840, HMPREF3039_RS03570, HMPREF3039_RS02850, HMPREF3039_RS12680, HMPREF3039_RS09345, HMPREF3039_RS10170, HMPREF3039_RS04560, HMPREF3039_RS04555, HMPREF3039_RS08890, HMPREF3039_RS09230, HMPREF3039_RS05015